One subsystem of AGORA2 Streptococcus agalactiae GB00884, a genome-scale metabolic model of Streptococcus agalactiae GB00884, version 2.01: 13 reactions and 15 genes.

1. 3,4-Dihydroxy-2-butanone-4-phosphate synthase, EC 4.1.99.12
   D-ribulose 5-phosphate(2-) → 3,4-dihydroxy-2-butanone 4-phosphate + Formate + H+  (cytosol)
   Genes: 1154935.3.1497_6.peg

2. riboflavin synthase, EC 2.5.1.9
   4-(1-D-Ribitylamino)-5-aminouracil + 3,4-dihydroxy-2-butanone 4-phosphate → 6,7-Dimethyl-8-(1-D-ribityl)lumazine + 2 H2O + phosphate  (cytosol)
   Genes: 1154935.3.1496_8.peg

3. riboflavin synthase, EC 2.5.1.9
   2 6,7-Dimethyl-8-(1-D-ribityl)lumazine → 4-(1-D-Ribitylamino)-5-aminouracil + Riboflavin  (cytosol)
   Genes: 1154935.3.1498_10.peg

4. Riboflavin Kinase, EC 2.7.1.26
   ATP + Riboflavin → ADP + FMN + H+  (cytosol)
   Genes: 1154935.3.1127_19_17.peg

5. FMN Adenylyltransferase, EC 2.7.7.2
   ATP + FMN + H+ → FAD + Diphosphate  (cytosol)
   Genes: 1154935.3.1127_19_17.peg

6. FMN reductase, EC 1.5.1.29
   FMN + H+ + NADH → Reduced FMN + NAD+  (cytosol)
   Genes: QOR44_RS05410 or WP_000766630.1

7. diaminohydroxyphosphoribosylaminopryrimidine deaminase (25drapp), EC 3.5.4.26
   2,5-Diamino-6-(ribosylamino)-4-(3H)-pyrimidinone 5-phosphate + H2O + H+ → 5-Amino-6-(5-phosphoribosylamino)uracil + Ammonium  (cytosol)
   Genes: 1154935.3.1499_2_5.peg

8. 5-amino-6-(5-phosphoribosylamino)uracil reductase, EC 1.1.1.193
   5-Amino-6-(5-phosphoribosylamino)uracil + H+ + NADPH → 5-Amino-6-(5-phosphoribitylamino)uracil + NADP+  (cytosol)
   Genes: 1154935.3.1499_2_5.peg

9. pyrimidine phosphatase, EC 3.1.3.-
   5-Amino-6-(5-phosphoribitylamino)uracil + H2O → 4-(1-D-Ribitylamino)-5-aminouracil + phosphate  (cytosol)

10. GTP cyclohydrolase II, EC 3.5.4.25
   GTP + 3 H2O → 2,5-Diamino-6-hydroxy-4-(5-phosphoribosylamino)-pyrimidine + Formate + 2 H+ + Diphosphate  (cytosol)
   Genes: 1154935.3.1497_6.peg

11. diaminohydroxyphosphoribosylaminopyrimidine deaminase, EC 3.5.4.26
   2,5-Diamino-6-hydroxy-4-(5-phosphoribosylamino)-pyrimidine + H2O + H+ → 5-Amino-6-(5-phosphoribosylamino)uracil + Ammonium  (cytosol)
   Genes: SAG0344_RS113875 and SAG0344_RS113875

12. GTP diphosphokinase, EC 2.7.6.5
   ATP + GTP → AMP + Guanosine 3-diphosphate 5-triphosphate + H+  (cytosol)
   Genes: SAG0344_RS115250 or (SAG0344_RS120435 or WP_000061344.1 or QOR44_RS09180 or SAG0344_RS119370 or WP_000449644.1)

13. 5-Nucleotidase (dTMP), EC 3.1.3.35, 3.1.3.5, 3.1.3.89
   H2O + NMN → phosphate + N-Ribosylnicotinamide  (cytosol)
   Genes: SAG0344_RS120415

Subsystem: Vitamin B2 metabolism